Cardiolipin Biosynthesis CL(18:2(9Z,12Z)/18:2(9Z,12Z)/18:4(6Z,9Z,12Z,15Z)/20:3(11Z,14Z,17Z)) (PW301190)

Organism: Mus musculus
Category: Metabolic
Propagated by homology from PW219392

Reactions among these elements:
1. Dihydroxyacetone phosphate + NADH => Glycerol 3-phosphate + NAD; catalysed by Glycerol-3-phosphate dehydrogenase [NAD(+)], cytoplasmic (Gpd1)
2. Linoleoyl-CoA + Glycerol 3-phosphate => Coenzyme A + LysoPA(18:2(9Z,12Z)/0:0); catalysed by Glycerol-3-phosphate acyltransferase (Gpam), glycerol-3-phosphate acyltransferase
3. LysoPA(18:2(9Z,12Z)/0:0) + Linoleoyl-CoA => PA(18:2(9Z,12Z)/18:2(9Z,12Z)) + Coenzyme A; catalysed by 1-Acyl-sn-glycerol-3-phosphate acyltransferase epsilon (Agpat5)
4. Cytidine triphosphate + PA(18:2(9Z,12Z)/18:2(9Z,12Z)) => Pyrophosphate + CDP-DG(18:2(9Z,12Z)/18:2(9Z,12Z)); catalysed by Phosphatidate cytidylyltransferase 2 (Cds2)
5. CDP-DG(18:2(9Z,12Z)/18:2(9Z,12Z)) + Glycerol 3-phosphate => PGP(18:2(9Z,12Z)/18:2(9Z,12Z)) + Cytidine monophosphate; catalysed by CDP-diacylglycerol--glycerol-3-phosphate 3-phosphatidyltransferase, mitochondrial (Pgs1)

Proteins:
Glycerol-3-phosphate dehydrogenase [NAD(+)], cytoplasmic (Gpd1, P13707); Glycerol-3-phosphate dehydrogenase [NAD(+)], cytoplasmic (Gpd1, Q5DTS5); 1-Acyl-sn-glycerol-3-phosphate acyltransferase epsilon (Agpat5, Q9D1E8); 1-acyl-sn-glycerol-3-phosphate acyltransferase epsilon (Agpat5, Q8CGN6); Phosphatidate cytidylyltransferase 2 (Cds2, Q99L43); Phosphatidate cytidylyltransferase 2 (Cds2, Q6NSU1); CDP-diacylglycerol--glycerol-3-phosphate 3-phosphatidyltransferase, mitochondrial (Pgs1, Q8BHF7); CDP-diacylglycerol--glycerol-3-phosphate 3-phosphatidyltransferase, mitochondrial (Pgs1, Q8R4R7); Phosphatidylglycerophosphatase and protein-tyrosine phosphatase 1 (Ptpmt1, Q66GT5); Phosphatidylglycerophosphatase and protein-tyrosine phosphatase 1 (Ptpmt1, Q9D622); Glycerol-3-phosphate acyltransferase; Cardiolipin synthase

Genes in the diagram:
Gpam, Crls1

Metabolites:
CDP-DG(18:2(9Z,12Z)/18:2(9Z,12Z)); Coenzyme A; Cytidine monophosphate; Cytidine triphosphate; Dihydroxyacetone phosphate; Glycerol 3-phosphate; Hydrogen Ion; Linoleoyl-CoA; LysoPA(18:2(9Z,12Z)/0:0); NAD; NADH; PA(18:2(9Z,12Z)/18:2(9Z,12Z)); PG(16:0/16:0); PGP(18:2(9Z,12Z)/18:2(9Z,12Z)); Phosphate; Pyrophosphate; Water

Summary:
Cardiolipin (CL) is an important component of the inner mitochondrial membrane where it constitutes about 20% of the total lipid composition. It is essential for the optimal function of numerous enzymes that are involved in mitochondrial energy metabolism (Wikipedia). Cardiolipin biosynthesis occurs mainly in the mitochondria, but there also exists an alternative synthesis route for CDP-diacylglycerol that takes place in the endoplasmic reticulum. This second route may supplement this pathway. All membrane-localized enzymes are coloured dark green in the image. First, dihydroxyacetone phosphate (or glycerone phosphate) from glycolysis is used by the cytosolic enzyme glycerol-3-phosphate dehydrogenase [NAD(+)] to synthesize sn-glycerol 3-phosphate. Second, the mitochondrial outer membrane enzyme glycerol-3-phosphate acyltransferase esterifies an acyl-group to the sn-1 position of sn-glycerol 3-phosphate to form 1-acyl-sn-glycerol 3-phosphate (lysophosphatidic acid or LPA). Third, the enzyme 1-acyl-sn-glycerol-3-phosphate acyltransferase converts LPA into phosphatidic acid (PA or 1,2-diacyl-sn-glycerol 3-phosphate) by esterifying an acyl-group to the sn-2 position of the glycerol backbone. PA is then transferred to the inner mitochondrial membrane to continue cardiolipin synthesis. Fourth, magnesium-dependent phosphatidate cytidylyltransferase catalyzes the conversion of PA into CDP-diacylglycerol. Fifth, CDP-diacylglycerol--glycerol-3-phosphate 3-phosphatidyltransferase synthesizes phosphatidylglycerophosphate (PGP). Sixth, phosphatidylglycerophosphatase and protein-tyrosine phosphatase dephosphorylates PGP to form phosphatidylglycerol (PG). Last, cardiolipin synthase catalyzes the synthesis of cardiolipin by transferring a phosphatidyl group from a second CDP-diacylglycerol to PG. It requires a divalent metal cation cofactor.